One subsystem of Model Exported from COBRA Toolbox (emilpaulitz/PCM), a genome-scale metabolic model of an organism or community that the file does not name: 21 reactions and 15 genes.

1. L-alanine:tRNA(Ala) ligase (AMP-forming), EC 6.1.1.7
   Adenosine 5-triphosphate + L-Alanine + tRNA(Ala) → Diphosphate, Pyrophosphate + Adenosine 5-monophosphate + L-Alanyl-tRNA  (chloroplast)
   Genes: At5g22800
   KEGG R03038; MetaNetX MNXR147980
   Note: Imported from aragem model, gpr from Uniprot

2. L-Cysteine:tRNA(Cys) ligase (AMP-forming), EC 6.1.1.16
   Adenosine 5-triphosphate + Cysteine + tRNA(Cys) ⇌ Diphosphate, Pyrophosphate + Adenosine 5-monophosphate + L-Cysteinyl-tRNA(Cys)  (chloroplast)
   Genes: At2g31170
   KEGG R03650; MetaNetX MNXR153295

3. L-Methionine:tRNAMet ligase (AMP-forming), EC 6.1.1.10
   Adenosine 5-triphosphate + L-Methionine + tRNA(Met) ⇌ Diphosphate, Pyrophosphate + Adenosine 5-monophosphate + L-Methionyl-tRNA  (chloroplast)
   Genes: At3g55400
   KEGG R03659; MetaNetX MNXR145598

4. L-Isoleucine:tRNA(Ile) ligase (AMP-forming), EC 6.1.1.5
   Adenosine 5-triphosphate + L-Isoleucine + tRNA(Ile) ⇌ Diphosphate, Pyrophosphate + Adenosine 5-monophosphate + L-Isoleucyl-tRNA(Ile)  (chloroplast)
   Genes: At5g49030
   KEGG R03656; MetaNetX MNXR145293

5. L-Valine:tRNAVal ligase (AMP-forming), EC 6.1.1.9
   Adenosine 5-triphosphate + L-Valine + tRNA(Val) ⇌ Diphosphate, Pyrophosphate + Adenosine 5-monophosphate + L-Valyl-tRNA(Val)  (chloroplast)
   Genes: At5g16715
   KEGG R03665; MetaNetX MNXR146737

6. L-Tryptophan -tRNA(Trp) ligase (AMP-forming), EC 6.1.1.2
   Adenosine 5-triphosphate + L-Tryptophan + tRNA(Trp) ⇌ Diphosphate, Pyrophosphate + Adenosine 5-monophosphate + L-Tryptophanyl-tRNA(Trp)  (chloroplast)
   Genes: At2g25840
   KEGG R03664; MetaNetX MNXR146602

7. L-glutamine:tRNA(Gln) ligase (AMP-forming), EC 6.1.1.18
   Adenosine 5-triphosphate + Glutamine + tRNA(Gln) ⇌ Diphosphate, Pyrophosphate + Adenosine 5-monophosphate + Glutaminyl-tRNA  (chloroplast)
   KEGG R03652; MetaNetX MNXR145061

8. L-histidine:tRNA(His) ligase (AMP-forming), EC 6.1.1.21
   Adenosine 5-triphosphate + L-Histidine + tRNA(His) ⇌ Diphosphate, Pyrophosphate + Adenosine 5-monophosphate + L-Histidyl-tRNA(His)  (chloroplast)
   KEGG R03655; MetaNetX MNXR145211

9. L-leucine:tRNA(Leu) ligase (AMP-forming), EC 6.1.1.4
   Adenosine 5-triphosphate + L-Leucine + tRNA(Leu) ⇌ Diphosphate, Pyrophosphate + Adenosine 5-monophosphate + L-Leucyl-tRNA  (chloroplast)
   KEGG R03657; MetaNetX MNXR145430

10. L-phenylalanine:tRNA(Ala) ligase (AMP-forming), EC 6.1.1.20
   Adenosine 5-triphosphate + Phenylalanine + tRNA(Phe) ⇌ Diphosphate, Pyrophosphate + Adenosine 5-monophosphate + L-Phenylalanyl-tRNA(Phe)  (chloroplast)
   KEGG R03660; MetaNetX MNXR145999

11. L-threonine:tRNA(Thr) ligase (AMP-forming), EC 6.1.1.3
   Adenosine 5-triphosphate + L-Threonine + tRNA(Thr) ⇌ Diphosphate, Pyrophosphate + Adenosine 5-monophosphate + L-Threonyl-tRNA(Thr)  (chloroplast)
   KEGG R03663; MetaNetX MNXR146546

12. L-arginine:tRNA(Arg) ligase (AMP-forming), EC 6.1.1.19
   Adenosine 5-triphosphate + L-Arginine + tRNA(Arg) → Diphosphate, Pyrophosphate + Adenosine 5-monophosphate + L-Arginyl-tRNA(Arg)  (chloroplast)
   Genes: At4g26300
   KEGG R03646; MetaNetX MNXR153018
   Note: Imported from aragem model, gpr from Uniprot

13. glycine:tRNA(Gly) ligase (AMP-forming), EC 6.1.1.14
   Adenosine 5-triphosphate + Glycine + tRNA(Gly) → Diphosphate, Pyrophosphate + Adenosine 5-monophosphate + Glycyl-tRNA(Gly)  (chloroplast)
   Genes: At3g48110
   KEGG R03654; MetaNetX MNXR145097
   Note: Imported from aragem model, gpr from Uniprot

14. L-serine:tRNA(Ser) ligase (AMP-forming), EC 6.1.1.11
   Adenosine 5-triphosphate + Serine + tRNA(Ser) → Diphosphate, Pyrophosphate + Adenosine 5-monophosphate + L-Seryl-tRNA(Ser)  (chloroplast)
   Genes: At1g11870
   KEGG R03662; MetaNetX MNXR146417
   Note: Imported from aragem model, gpr from Uniprot

15. L-lysine:tRNALys ligase (AMP-forming), EC 6.1.1.6
   Adenosine 5-triphosphate + Lysine + tRNA(Lys) → Diphosphate, Pyrophosphate + Adenosine 5-monophosphate + L-Lysyl-tRNA  (chloroplast)
   Genes: At3g13490
   KEGG R03658; MetaNetX MNXR145483
   Note: Imported from aragem model, gpr from Uniprot

16. L-asparagine:tRNA(Asn) ligase (AMP-forming), EC 6.1.1.22
   Adenosine 5-triphosphate + L-Asparagine + tRNA(Asn) → Diphosphate, Pyrophosphate + Adenosine 5-monophosphate + L-Asparaginyl-tRNA(Asn)  (chloroplast)
   Genes: At4g17300
   KEGG R03648; MetaNetX MNXR153028
   Note: Imported from aragem model, gpr from Uniprot

17. L-aspartate:tRNA(Asp) ligase (AMP-forming), EC 6.1.1.12, 6.1.1.23
   Adenosine 5-triphosphate + Aspartate + tRNA(Asp) → Diphosphate, Pyrophosphate + Adenosine 5-monophosphate + L-Aspartyl-tRNA(Asp)  (chloroplast)
   Genes: At4g33760
   KEGG R05577; MetaNetX MNXR153040
   Note: Imported from aragem model, gpr from Uniprot

18. L-tyrosine:tRNA(Tyr) ligase (AMP-forming), EC 6.1.1.1
   Adenosine 5-triphosphate + L-Tyrosine + tRNA(Tyr) → Diphosphate, Pyrophosphate + Adenosine 5-monophosphate + L-Tyrosyl-tRNA(Tyr)  (chloroplast)
   Genes: At3g02660
   KEGG R02918; MetaNetX MNXR146616
   Note: Imported from aragem model, gpr from Uniprot

19. L-proline:tRNA(Pro) ligase (AMP-forming), EC 6.1.1.15
   Adenosine 5-triphosphate + L-Proline + tRNA(Pro) → Diphosphate, Pyrophosphate + Adenosine 5-monophosphate + L-Prolyl-tRNA(Pro)  (chloroplast)
   Genes: At5g52520
   KEGG R03661; MetaNetX MNXR146135
   Note: Imported from aragem model, gpr from Uniprot

20. L-glutamate:tRNA(Gln) ligase (AMP-forming), EC 6.1.1.24
   Adenosine 5-triphosphate + Glutamate + tRNA(Gln) → Diphosphate, Pyrophosphate + Adenosine 5-monophosphate + L-Glutamyl-tRNA(Gln)  (chloroplast)
   KEGG R03651; MetaNetX MNXR145085
   Note: Evidence and GPR from Uniprot or BRENDA

21. Glu-tRNA(Gln):L-glutamine amido-ligase (ADP-forming), EC 6.3.5.7
   H2O, water + Adenosine 5-triphosphate + Glutamine + L-Glutamyl-tRNA(Gln) → Adenosine 5-diphosphate + Orthophosphate + Glutamate + H+, proton + Glutaminyl-tRNA  (chloroplast)
   Genes: At3g25660
   KEGG R03905; MetaNetX MNXR145056
   Note: Evidence and GPR from Uniprot or BRENDA

Subsystem: Aminoacyl-tRNA biosynthesis